methylaspartate cycle in an organism or community that the file does not name
Subsystem of GCA_025147325.1 (dienerlab/2026_strain_course), a genome-scale metabolic model of an organism or community that the file does not name. It holds 32 reactions and 11 genes.

- H2O + NAD + L-Glutamate <-> H+ + NADH + 2-Oxoglutarate + NH3 in the cytosol. L-Glutamate:NAD+ oxidoreductase (deaminating) (EC 1.4.1.2), encoded by CP102262_1_3257 or CP102262_1_3284. KEGG R00243; MetaNetX MNXR100085.
- NAD + L-Malate <-> H+ + NADH + Oxaloacetate in the cytosol. (S)-malate:NAD+ oxidoreductase (EC 1.1.1.37), encoded by CP102262_1_1236. KEGG R00342; MetaNetX MNXR101439.
- H2O + Acetyl-CoA + Oxaloacetate -> H+ + CoA + Citrate in the cytosol. acetyl-CoA:oxaloacetate C-acetyltransferase (thioester-hydrolysing) (EC 2.3.3.3, 2.3.3.16, 2.3.3.1), no gene assigned. KEGG R00351; MetaNetX MNXR96920.
- Citrate <-> Isocitrate in the cytosol. citrate hydroxymutase (EC 4.2.1.3), encoded by CP102262_1_3339. KEGG R01324; MetaNetX MNXR95384.
- NADP + Isocitrate -> CO2 + NADPH + 2-Oxoglutarate in the cytosol. Isocitrate:NADP+ oxidoreductase (decarboxylating) (EC 1.1.1.42), encoded by CP102262_1_3338. KEGG R00267; MetaNetX MNXR100781.
- NADP + Isocitrate <-> H+ + NADPH + Oxalosuccinate in the cytosol. Isocitrate:NADP+ oxidoreductase (decarboxylating) (EC 1.1.1.42), encoded by CP102262_1_3338. KEGG R01899; MetaNetX MNXR105340.
- H+ + Oxalosuccinate -> CO2 + 2-Oxoglutarate in the cytosol. oxalosuccinate carboxy-lyase (2-oxoglutarate-forming) (EC 1.1.1.42), encoded by CP102262_1_3338. KEGG R00268; MetaNetX MNXR105305.
- NADP + D-threo-Isocitric acid <-> H+ + NADPH + Oxalosuccinate in the cytosol. Isocitrate:NADP+ oxidoreductase (EC 1.1.1.42), encoded by CP102262_1_3338.
- NADP + D-erythro-Isocitric acid <-> H+ + NADPH + Oxalosuccinate in the cytosol. Isocitrate:NADP+ oxidoreductase (EC 1.1.1.42), encoded by CP102262_1_3338.
- Isocitrate <-> H2O + cis-Aconitate in the cytosol. isocitrate hydro-lyase (cis-aconitate-forming) (EC 4.2.1.3), encoded by CP102262_1_3339. KEGG R01900; MetaNetX MNXR95387.
- Citrate <-> H2O + cis-Aconitate in the cytosol. citrate hydro-lyase (cis-aconitate-forming) (EC 4.2.1.3), encoded by CP102262_1_3339. KEGG R01325; MetaNetX MNXR95386.
- D-threo-Isocitric acid <-> H2O + cis-Aconitate in the cytosol. isocitrate hydro-lyase (cis-aconitate-forming) (EC 4.2.1.3), encoded by CP102262_1_3339.
- D-erythro-Isocitric acid <-> H2O + cis-Aconitate in the cytosol. isocitrate hydro-lyase (cis-aconitate-forming) (EC 4.2.1.3), encoded by CP102262_1_3339.
- Citrate <-> D-threo-Isocitric acid in the cytosol. citrate hydroxymutase (EC 4.2.1.3), encoded by CP102262_1_3339.
- NADP + D-threo-Isocitric acid -> CO2 + NADPH + 2-Oxoglutarate in the cytosol. Isocitrate:NADP+ oxidoreductase (decarboxylating) (EC 1.1.1.42), encoded by CP102262_1_3338.
- Citrate <-> D-erythro-Isocitric acid in the cytosol. citrate hydroxymutase (EC 4.2.1.3), encoded by CP102262_1_3339.
- NADP + D-erythro-Isocitric acid -> CO2 + NADPH + 2-Oxoglutarate in the cytosol. Isocitrate:NADP+ oxidoreductase (decarboxylating) (EC 1.1.1.42), encoded by CP102262_1_3338.
- L-methylmalonyl-CoA <-> Succinyl-CoA in the cytosol. (R)-Methylmalonyl-CoA CoA-carbonylmutase (EC 5.4.99.2), encoded by CP102262_1_3379 and CP102262_1_3380. KEGG R00833; MetaNetX MNXR101661.
- ATP + CoA + Succinate <-> ADP + Phosphate + Succinyl-CoA in the cytosol. Succinate:CoA ligase (ADP-forming) (EC 6.2.1.5), no gene assigned. KEGG R00405; MetaNetX MNXR104635.
- L-Malate <-> H2O + Fumarate in the cytosol. (S)-malate hydro-lyase (fumarate-forming) (EC 4.2.1.2), encoded by CP102262_1_172 or CP102262_1_1885. KEGG R01082; MetaNetX MNXR99705.
- Fumarate + Menaquinol 8 -> Succinate + Menaquinone 8 in the cytosol. fumarate reductase (EC 1.3.5.1), encoded by CP102262_1_667.
- Succinate + Ubiquinone-8 -> Fumarate + Ubiquinol-8 in the cytosol. fumarate reductase complex (i.e. FRD, involved in anaerobic respiration, repressed in aerobic respiration) (EC 1.3.5.1), encoded by CP102262_1_667.
- Fumarate + 2-Demethylmenaquinol 8 -> Succinate + 2-Demethylmenaquinone 8 in the cytosol. fumarate reductase (EC 1.3.5.1), encoded by CP102262_1_667.
- Succinate + Ubiquinone-6 -> Fumarate + Ubiquinol-6 in the cytosol. Succinic dehydrogenase (EC 1.3.5.1), encoded by CP102262_1_667.
- Fumarate + Menaquinol6 -> Succinate + Menaquinone6 in the cytosol. fumarate reductase (EC 1.3.5.1), encoded by CP102262_1_667.
- Fumarate [cytosol] + mql7 [extracellular space] <-> Succinate [cytosol] + Menaquinone 7 [extracellular space]. succinate dehydrogenase (menaquinol 7:0 proton) (EC 1.3.5.1), encoded by CP102262_1_667.
- Fumarate [cytosol] + methymenaquinol 7 [extracellular space] -> Succinate [cytosol] + methylmenaquinone 7 [extracellular space]. succinate dehydrogenase (methylmenaquinol 7: 0proton) (EC 1.3.5.1), encoded by CP102262_1_667.
- ATP + H2CO3 + Propionyl-CoA -> H+ + ADP + Phosphate + D-methylmalonyl-CoA in the cytosol. Propanoyl-CoA:carbon-dioxide ligase (ADP-forming) (EC 6.4.1.3), encoded by CP102262_1_2865. KEGG R01859; MetaNetX MNXR103100.
- L-methylmalonyl-CoA <-> D-methylmalonyl-CoA in the cytosol. Methylmalonyl-CoA epimerase (EC 5.1.99.1), no gene assigned. KEGG R02765; MetaNetX MNXR101657.
- H+ + ATP + CoA + Itaconate <-> ADP + Phosphate + Itaconyl-CoA in the cytosol. Itaconate:CoA ligase (ADP-forming) (EC 6.2.1.5), no gene assigned. KEGG R02404; MetaNetX MNXR100884.
- NAD + 3-(3,5-Diiodo-4-hydroxyphenyl)lactate <-> H+ + NADH + 3,5-Diiodo-4-hydroxyphenylpyruvate in the cytosol. 3-(3,5-Diiodo-4-hydroxyphenyl)lactate:NAD+ oxidoreductase (EC 1.1.1.37), encoded by CP102262_1_1236. KEGG R03431; MetaNetX MNXR108165.
- 4 H+ + ATP + H2CO3 + Butyryl-CoA -> ADP + Phosphate + Ethylmalonyl-CoA in the cytosol. butanoyl-CoA:carbon-dioxide ligase (ADP-forming) (EC 6.4.1.3), encoded by CP102262_1_2865. KEGG R08924; MetaNetX MNXR112415.

Genes: CP102262_1_3257, CP102262_1_3284, CP102262_1_3338, CP102262_1_1236, CP102262_1_3379, CP102262_1_3380, CP102262_1_172, CP102262_1_1885, CP102262_1_3339, CP102262_1_2865, CP102262_1_667